# Citrate Lyase Activation (SMP0487818)

Organism: Fusobacterium gonidiaformans 3-1-5R
Category: Metabolite Pathway / Metabolic
Propagated by homology from SMP0002087

## Description
The citrate lyase activation starts with a 3-dephospho-CoA reacting with ATP and a hydrogen ion through a triphosphoribosyl-dephospho-CoA synthase resulting in a adenine and a 2'-(5'-triphospho-alpha-D-ribosyl)-3'-dephospho-CoA. The latter compound in turn reacts with with a citrate lyase acyl-carrier protein through a apo-citrate lyase phosphoribosyl-dephospho-CoA transferase resulting in the release of a pyrophosphate and a hydrogen ion and a holo citrate lyase acyl-carrier protein.This protein complex can either react with a hydrogen ion and a acetate resulting in the release of a water and an acetyl-holo citrate lyase acyl-carrier protein. The holo acyl-carrier protein creacts with an ATP and an acetate through a citrate lyase synthase resulting in the release of an AMP, a pyrophosphate and an acetyl-holo citrate lyase acyl-ccarrier protein. The holo citrate lyase acyl-carrier protein can also interact with an S-acetyl phosphopantethiene resulting in the release of a 4-phosphopantethiene and an acetyl-holo citrate lyase acyl-carrier protein.